One subsystem of reconB (resendislab/Modeling_Heterogeneity_Cancer_Metabolism_MICOM), a genome-scale metabolic model of Homo sapiens: 3 reactions and 2 genes.

1. Glutathione:cystine oxidoreductase, EC 1.8.4.4
   L-cystine + 2 glutathionate(1-) <-> 2 L-cysteine + glutathione disulfide(2-)  (cytoplasm)
   Evidence: PMID 15189131, 932033
   Note: reaction according to KEGG MM

2. NADPH:CoA-glutathione oxidoreductase EC:1.8.1.9
   NADP(3-) + 2 L-cysteine <-> H+ + NADPH(4-) + L-cystine  (cytoplasm)
   Genes: TXNRD1 [HGNC:12437] or TXNRD2 [HGNC:18155]
   Evidence: PMID 18042542

3. Formation of sulfocysteine
   3 H+ + sulfate + L-cysteine <-> S-sulfo-L-cysteine + H2O  (cytoplasm)
   Evidence: PMID 2621485
   Note: non-enzymatic reaction. Sulfocysteine is excreted in the urine.One proton added for elemental balancing.

Subsystem: Methionine and cysteine metabolism